One subsystem of Path2Models BMID000000140911, a genome-scale metabolic model of Haloarcula hispanica (strain ATCC 33960 / DSM 4426 / JCM 8911 / NBRC 102182 / NCIMB 2187 / VKM B-1755): 2 reactions and 5 genes.
The model assigns no subsystems; reactions are grouped by the KEGG pathway of their KEGG reaction, so a group may be only a fragment of its pathway. Arrows are two-way because the pipeline did not curate directions.

reaction | equation | compartment | EC | gene rule | PMID
Chloroacetic acid halidohydrolase | H(+) + glycolate + Cl(-) <-> chloroacetate + H2O | intracellular | 3.8.1.10, 3.8.1.2, 3.8.1.3, 3.8.1.9 | HAH_RS04790 [HAH_0986] or MetaCyc_GIY3_985_MONOMER | -
2-Chloro-2,5-dihydro-5-oxofuran-2-acetate lyase (decyclizing) | H(+) + 3-chloro-cis,cis-muconate(2-) <-> (2-chloro-5-oxo-2,5-dihydro-2-furyl)acetate | intracellular | 5.5.1.7 | MetaCyc_GIY3_679_MONOMER or MetaCyc_GIY3_979_MONOMER or MetaCyc_GIY3_1481_MONOMER | -

Genes: HAH_RS04790, MetaCyc_GIY3_985_MONOMER, MetaCyc_GIY3_679_MONOMER, MetaCyc_GIY3_979_MONOMER, MetaCyc_GIY3_1481_MONOMER

Subsystem: Chlorocyclohexane and chlorobenzene degradation